Carbon fixation in photosynthetic organisms - Arthrobacter sp. Hiyo4
KEGG pathway arty00710
Organism: Arthrobacter sp. Hiyo4 (Prokaryotes > Bacteria > Actinomycetota > Arthrobacter)
Genes are placed on KEGG's reference pathway by orthology. The organism may not use every step.
Class: Metabolism > Energy metabolism

Reductive pentose phosphate cycle (Calvin cycle) (module M00165, partly present)
Step 1: CO2 + D-Ribulose 1,5-bisphosphate => 3-Phospho-D-glycerate. Reaction R00024. No gene is listed for this step.
Step 2: 3-Phospho-D-glycerate => 3-Phospho-D-glyceroyl phosphate. ATP + 3-Phospho-D-glycerate <=> ADP + 3-Phospho-D-glyceroyl phosphate (R01512, EC 2.7.2.3). Catalysed by phosphoglycerate kinase: AHiyo4_23040.
Step 3: 3-Phospho-D-glyceroyl phosphate => D-Glyceraldehyde 3-phosphate. D-Glyceraldehyde 3-phosphate + Orthophosphate + NAD+ <=> 3-Phospho-D-glyceroyl phosphate + NADH + H+ (R01061, EC 1.2.1.12). Catalysed by glyceraldehyde 3-phosphate dehydrogenase (phosphorylating): AHiyo4_28640.
Step 4: D-Glyceraldehyde 3-phosphate <=> Glycerone phosphate (R01015, EC 5.3.1.1). Catalysed by triosephosphate isomerase (TIM): AHiyo4_23050.
Step 5: D-Glyceraldehyde 3-phosphate + Glycerone phosphate => D-Fructose 1,6-bisphosphate. D-Fructose 1,6-bisphosphate <=> Glycerone phosphate + D-Glyceraldehyde 3-phosphate (R01068, EC 4.1.2.13). Catalysed by fructose-bisphosphate aldolase, class II: AHiyo4_05820.
Step 6: D-Fructose 1,6-bisphosphate => D-Fructose 6-phosphate. D-Fructose 1,6-bisphosphate + H2O <=> D-Fructose 6-phosphate + Orthophosphate (R00762, EC 3.1.3.11). Catalysed by fructose-1,6-bisphosphatase II: AHiyo4_13820.
Step 7: D-Fructose 6-phosphate + D-Glyceraldehyde 3-phosphate <=> D-Erythrose 4-phosphate + D-Xylulose 5-phosphate (R01067, EC 2.2.1.1). Catalysed by transketolase: AHiyo4_23150, AHiyo4_49380.
Step 8: D-Erythrose 4-phosphate + Glycerone phosphate => Sedoheptulose 1,7-bisphosphate. Sedoheptulose 1,7-bisphosphate <=> Glycerone phosphate + D-Erythrose 4-phosphate (R01829, EC 4.1.2.13). Catalysed by fructose-bisphosphate aldolase, class II: AHiyo4_05820.
Step 9: From the product of step 7: D-Erythrose 4-phosphate + D-Fructose 6-phosphate => Sedoheptulose 7-phosphate + D-Glyceraldehyde 3-phosphate. Sedoheptulose 7-phosphate + D-Glyceraldehyde 3-phosphate <=> D-Erythrose 4-phosphate + D-Fructose 6-phosphate (R08575, EC 2.2.1.2). Catalysed by transaldolase: AHiyo4_23140.
Step 10: From the product of step 8: Sedoheptulose 1,7-bisphosphate => Sedoheptulose 7-phosphate. Reaction R01845. No gene is listed for this step.
Step 11: Sedoheptulose 7-phosphate + D-Glyceraldehyde 3-phosphate <=> D-Ribose 5-phosphate + D-Xylulose 5-phosphate (R01641, EC 2.2.1.1). Catalysed by transketolase: AHiyo4_23150, AHiyo4_49380.
Step 12: D-Ribose 5-phosphate <=> D-Ribulose 5-phosphate (R01056, EC 5.3.1.6). Catalysed by ribose 5-phosphate isomerase B: AHiyo4_49350.
Step 13: From the product of step 11: D-Xylulose 5-phosphate => D-Ribulose 5-phosphate. D-Ribulose 5-phosphate <=> D-Xylulose 5-phosphate (R01529, EC 5.1.3.1). Catalysed by ribulose-phosphate 3-epimerase: AHiyo4_20580.
Step 14: D-Ribulose 5-phosphate => D-Ribulose 1,5-bisphosphate. Reaction R01523. No gene is listed for this step.
